One subsystem of Generated from BioCyc Pathway/Genome Database (Guilouf/Stage_IRISA), a genome-scale metabolic model of Bacillus subtilis subsp. subtilis str. 168: 4 reactions and 2 genes.

reaction | equation | compartment | EC | gene rule | PMID
Nicotinamide D-ribonucleotide phosphoribohydrolase | beta-nicotinamide D-ribonucleotide + H2O -> D-ribofuranose 5-phosphate + nicotinamide + H+ | CCO-CYTOSOL | 3.2.2.14 | - | -
Nicotinamide amidohydrolase | nicotinamide + H2O -> ammonium + nicotinate | CCO-CYTOSOL | 3.5.1.19 | pncA | -
Nicotinate D-ribonucleotide:pyrophosphate phosphoribosyltransferase | nicotinate + 5-phospho-alpha-D-ribose 1-diphosphate + ATP + H2O -> beta-nicotinate D-ribonucleotide + diphosphate + ADP + phosphate | CCO-CYTOSOL | 6.3.4.21 | pncB | -
Nicotinamide-D-ribonucleotide amidohydrolase | beta-nicotinamide D-ribonucleotide + H2O -> ammonium + beta-nicotinate D-ribonucleotide | CCO-CYTOSOL | 3.5.1.42 | - | -

Genes: pncB, pncA

Subsystem: NAD salvage pathway I (PNC VI cycle)